One subsystem of Lactobacillus acetotolerans strain UBA5490 (Tjmoutinho/Lactobacillus), a genome-scale metabolic model of Lactobacillus acetotolerans: 5 reactions and 5 genes.
The model file names no subsystems; reactions are grouped by the subsystem or pathway that their identifiers have in BiGG, VMH, KEGG or MetaCyc, so a group may be only a fragment of its pathway.

reaction | equation | compartment | EC | gene rule | PMID
ATP:6-deoxy-L-galactose 1-phosphotransferase | ATP + L-Fucose <=> ADP + H+ + L-Fucose 1-phosphate | cytosol | 2.7.1.52 | 1600_._24_._peg_._896 | -
ATP:D-fructose 1-phosphotransferase | ATP + D-Fructose <=> ADP + H+ + D-fructose-1-phosphate | cytosol | 2.7.1.3 | 1600_._24_._peg_._956 | -
ATP:D-fructose-1-phosphate 6-phosphotransferase | ATP + D-fructose-1-phosphate <=> ADP + H+ + D-fructose-1,6-bisphosphate | cytosol | 2.7.1.56 | 1600_._24_._peg_._157 and 1600_._24_._peg_._896 | -
D-Fructose 1-phosphate D-glyceraldehyde-3-phosphate-lyase | D-fructose-1-phosphate <=> Glycerone-phosphate + D-Glyceraldehyde | cytosol | 4.1.2.13 | 1600_._24_._peg_._1305 | -
ATP:D-glyceraldehyde 3-phosphotransferase | ATP + D-Glyceraldehyde <=> ADP + H+ + Glyceraldehyde3-phosphate | cytosol | 2.7.1.28 | 1600_._24_._peg_._711 | -

Genes: 1600_._24_._peg_._711, 1600_._24_._peg_._157, 1600_._24_._peg_._896, 1600_._24_._peg_._956, 1600_._24_._peg_._1305

Subsystem: Fructose and mannose metabolism